Transport [p, m] in Saccharomyces cerevisiae S288C
Subsystem of Model Exported from COBRA Toolbox (hongzhonglu/yeast_GEM_multi_omics_analysis), a genome-scale metabolic model of Saccharomyces cerevisiae S288C. It holds 5 reactions.

reaction | equation | compartment | EC | gene rule | PMID
propionyl-CoA transport, mitochondrial | propionyl-CoA (s_4252) <-> propionyl-CoA (s_1382) | cytoplasm | - | - | -
butyryl-CoA transport, mitochondrial | butanoyl-CoA (s_2884) <-> butanoyl-CoA (s_4215) | cytoplasm | - | - | -
hexanoyl-CoA transport, mitochondrial | hexanoyl-CoA (s_2885) <-> hexanoyl-CoA (s_4211) | cytoplasm | - | - | -
octanoyl-CoA transport, mitochondrial | octanoyl-CoA (s_1258) <-> octanoyl-CoA (s_4213) | cytoplasm | - | - | -
decanoyl-CoA transport, mitochondrial | decanoyl-CoA (s_0605) <-> decanoyl-CoA (s_4219) | cytoplasm | - | - | -